Transport, Outer Membrane Porin in an organism or community that the file does not name
Subsystem of B2M17 (sirno/niche_expansion_data), a genome-scale metabolic model of an organism or community that the file does not name. It holds 90 reactions and 3 genes.
The model file names no subsystems; reactions are grouped by the subsystem or pathway that their identifiers have in BiGG, VMH, KEGG or MetaCyc, so a group may be only a fragment of its pathway.

- 4-Hydroxy-benzyl alcohol [extracellular space] ⇌ 4-Hydroxy-benzyl alcohol [periplasm]. 4-hydroxy-benzyl alcohol transport via diffusion (extracellular to periplasm), encoded by SEED_fig_6666666_304719_peg_1439 or SEED_fig_6666666_304719_peg_3247.
- Acetate [extracellular space] ⇌ Acetate [periplasm]. Acetate transport via diffusion (extracellular to periplasm), encoded by SEED_fig_6666666_304719_peg_1439 or SEED_fig_6666666_304719_peg_3247.
- Agmatine [extracellular space] ⇌ Agmatine [periplasm]. Agmatine transport via diffusion (extracellular to periplasm), no gene assigned.
- D-Alanyl-D-alanine [extracellular space] ⇌ D-Alanyl-D-alanine [periplasm]. D-alanyl-D-alanine (DalaDala) transport via diffusion (extracellular to periplasm), no gene assigned.
- N-Acetyl-D-glucosamine(anhydrous)N-Acetylmuramic acid [extracellular space] ⇌ N-Acetyl-D-glucosamine(anhydrous)N-Acetylmuramic acid [periplasm]. GlcNAc-anhMurNAc transport via diffusion (extracellular to periplasm), no gene assigned.
- L-Arginine [extracellular space] ⇌ L-Arginine [periplasm]. L-arginine transport via diffusion (extracellular to periplasm), no gene assigned.
- L-Asparagine [extracellular space] ⇌ L-Asparagine [periplasm]. L-asparagine transport via diffusion (extracellular to periplasm), no gene assigned.
- Arsenite [extracellular space] ⇌ Arsenite [periplasm]. Arsenite transport via diffusion (extracellular to periplasm), no gene assigned.
- Butyrate (n-C4:0) [extracellular space] ⇌ Butyrate (n-C4:0) [periplasm]. Butyrate transport via diffusion (extracellular to periplasm), encoded by SEED_fig_6666666_304719_peg_1439 or SEED_fig_6666666_304719_peg_3247.
- Calcium [extracellular space] ⇌ Calcium [periplasm]. Calcium (Ca+2) transport via diffusion (extracellular to periplasm) (EC 3.6.3.8), encoded by SEED_fig_6666666_304719_peg_1439 or SEED_fig_6666666_304719_peg_3247.
- Cadmium [extracellular space] ⇌ Cadmium [periplasm]. Cadmium (Cd+2) transport via diffusion (extracellular to periplasm), encoded by SEED_fig_6666666_304719_peg_1439 or SEED_fig_6666666_304719_peg_3247.
- Cys-Gly [extracellular space] ⇌ Cys-Gly [periplasm]. L-Cysteinylglycine transport via diffusion (extracellular to periplasm), no gene assigned.
- Choline [extracellular space] ⇌ Choline [periplasm]. Choline transport via diffusion (extracellular to periplasm), no gene assigned.
- Cellobiose [extracellular space] ⇌ Cellobiose [periplasm]. Cellobiose transport transport via diffusion extracellular to periplasm, encoded by SEED_fig_6666666_304719_peg_2684.
- Cellobiose [periplasm] → Cellobiose [cytosol]. Cellobiose transport via permease, no gene assigned.
- Chloride [extracellular space] ⇌ Chloride [periplasm]. Chloride (Cl-1) transport via diffusion (extracellular to periplasm), encoded by SEED_fig_6666666_304719_peg_1439 or SEED_fig_6666666_304719_peg_3247.
- Chloramphenicol [extracellular space] ⇌ Chloramphenicol [periplasm]. Chloramphenicol transport via diffusion (extracellular to periplasm), no gene assigned.
- CO2 [extracellular space] ⇌ CO2 [periplasm]. CO2 transport via diffusion (extracellular to periplasm), encoded by SEED_fig_6666666_304719_peg_1439 or SEED_fig_6666666_304719_peg_3247.
- Co2+ [extracellular space] ⇌ Co2+ [periplasm]. Cobalt (Co+2) transport via diffusion (extracellular to periplasm), encoded by SEED_fig_6666666_304719_peg_1439 or SEED_fig_6666666_304719_peg_3247.
- L-Carnitine [extracellular space] ⇌ L-Carnitine [periplasm]. L-carnitine transport via diffusion (extracellular to periplasm), no gene assigned.
- Cu2+ [extracellular space] ⇌ Cu2+ [periplasm]. Copper (Cu+2) transport via diffusion (extracellular to periplasm), encoded by SEED_fig_6666666_304719_peg_1439 or SEED_fig_6666666_304719_peg_3247.
- L-Cysteine [extracellular space] ⇌ L-Cysteine [periplasm]. L-cysteine transport via diffusion (extracellular to periplasm), no gene assigned.
- D-Alanine [extracellular space] ⇌ D-Alanine [periplasm]. D-Alanine transport via diffusion (extracellular to periplasm), no gene assigned.
- D Arabinose [extracellular space] ⇌ D Arabinose [periplasm]. D-arabinose transport via diffusion (extracellular to periplasm), encoded by SEED_fig_6666666_304719_peg_2684.
- Decanoate (n-C10:0) [extracellular space] ⇌ Decanoate (n-C10:0) [periplasm]. Decanoate transport via diffusion (extracellular to periplasm), no gene assigned.
- Doxorubicin [extracellular space] ⇌ Doxorubicin [periplasm]. Doxorubicin transport via diffusion (extracellular to periplasm), no gene assigned.
- Ethanolamine [extracellular space] ⇌ Ethanolamine [periplasm]. Ethanolamine transport via diffusion (extracellular), no gene assigned.
- Ethanol [extracellular space] ⇌ Ethanol [periplasm]. Ethanol transport via diffusion (extracellular to periplasm), encoded by SEED_fig_6666666_304719_peg_1439 or SEED_fig_6666666_304719_peg_3247.
- Formaldehyde [extracellular space] ⇌ Formaldehyde [periplasm]. Formaldehyde transport via diffusion (extracellular to periplasm), no gene assigned.
- Fe2+ [extracellular space] ⇌ Fe2+ [periplasm]. Iron (II) transport via diffusion (extracellular to periplasm), encoded by SEED_fig_6666666_304719_peg_1439 or SEED_fig_6666666_304719_peg_3247.
- Fe3+ [extracellular space] ⇌ Fe3+ [periplasm]. Iron (III) transport via diffusion (extracellular to periplasm), encoded by SEED_fig_6666666_304719_peg_1439 or SEED_fig_6666666_304719_peg_3247.
- Formate [extracellular space] ⇌ Formate [periplasm]. Formate transport via diffusion (extracellular to periplasm), encoded by SEED_fig_6666666_304719_peg_1439 or SEED_fig_6666666_304719_peg_3247.
- Fusidic acid [extracellular space] ⇌ Fusidic acid [periplasm]. Fusidic acid transport via diffusion (extracellular to periplasm), no gene assigned.
- D-Glucose 1-phosphate [extracellular space] ⇌ D-Glucose 1-phosphate [periplasm]. D-glucose 1-phosphate transport via diffusion, no gene assigned.
- Sn-Glycero-3-phosphocholine [extracellular space] ⇌ Sn-Glycero-3-phosphocholine [periplasm]. Glycero-3-phosphocholine transport via diffusion (extracellular to periplasm), no gene assigned.
- Sn-Glycero-3-phosphoethanolamine [extracellular space] ⇌ Sn-Glycero-3-phosphoethanolamine [periplasm]. Glycero-3-phosphoethanolamine transport via diffusion (extracellular to periplasm), no gene assigned.
- Sn-Glycero-3-phospho-1-inositol [extracellular space] ⇌ Sn-Glycero-3-phospho-1-inositol [periplasm]. Glycero-3-phospho-1-inositol transport via diffusion (extracellular to periplasm), no gene assigned.
- Glycerophosphoserine [extracellular space] ⇌ Glycerophosphoserine [periplasm]. Glycerophosphserine transport via diffusion (extracellular to periplasm), no gene assigned.
- Alpha-D-Galactose 1-phosphate [extracellular space] ⇌ Alpha-D-Galactose 1-phosphate [periplasm]. D-galactose 1-phosphate transport via diffusion (extracellular to periplasm), no gene assigned.
- D-Galacturonate [extracellular space] ⇌ D-Galacturonate [periplasm]. D-galacturonate transport via diffusion (extracellular to periplasm), encoded by SEED_fig_6666666_304719_peg_1439 or SEED_fig_6666666_304719_peg_3247.
- Gamma-butyrobetaine [extracellular space] ⇌ Gamma-butyrobetaine [periplasm]. Gamma-butyrobetaine transport via diffusion (extracellular to periplasm), no gene assigned.
- D-Glucuronate [extracellular space] ⇌ D-Glucuronate [periplasm]. D-glucuronat transport via diffusion (extracellular to periplasm), encoded by SEED_fig_6666666_304719_peg_1439 or SEED_fig_6666666_304719_peg_3247.
- L-Glutamine [extracellular space] ⇌ L-Glutamine [periplasm]. L-glutamine transport via diffusion (extracellular to periplasm), no gene assigned.
- Glycerol [extracellular space] ⇌ Glycerol [periplasm]. Glycerol transport via diffusion (extracellular to periplasm), encoded by SEED_fig_6666666_304719_peg_1439 or SEED_fig_6666666_304719_peg_3247.
- Reduced glutathione [extracellular space] ⇌ Reduced glutathione [periplasm]. Glutathione transport via diffusion (extracellular to periplasm), no gene assigned.
- H2O [extracellular space] ⇌ H2O [periplasm]. H2O transport via diffusion (extracellular to periplasm), encoded by SEED_fig_6666666_304719_peg_1439 or SEED_fig_6666666_304719_peg_3247 (can also be spontaneous).
- H2 [extracellular space] ⇌ H2 [periplasm]. Hydrogen transport via diffusion (extracellular to periplasm), encoded by SEED_fig_6666666_304719_peg_1439 or SEED_fig_6666666_304719_peg_3247.
- L-Histidine [extracellular space] ⇌ L-Histidine [periplasm]. L-histidine transport via diffusion (extracellular to periplasm), no gene assigned.
- H+ [extracellular space] ⇌ H+ [periplasm]. Proton transport via diffusion (extracellular to periplasm), encoded by SEED_fig_6666666_304719_peg_1439 or SEED_fig_6666666_304719_peg_3247.
- Hypoxanthine [extracellular space] ⇌ Hypoxanthine [periplasm]. Hypoxanthine transport via diffusion (extracellular to periplasm), encoded by SEED_fig_6666666_304719_peg_1439 or SEED_fig_6666666_304719_peg_3247.
- L-Isoleucine [extracellular space] ⇌ L-Isoleucine [periplasm]. L-isoleucine transport via diffusion (extracellular to periplasm), encoded by SEED_fig_6666666_304719_peg_1439 or SEED_fig_6666666_304719_peg_3247.
- Potassium [extracellular space] ⇌ Potassium [periplasm]. Potassium transport via diffusion (extracellular to periplasm), encoded by SEED_fig_6666666_304719_peg_1439 or SEED_fig_6666666_304719_peg_3247.
- L-alanine-D-glutamate [extracellular space] ⇌ L-alanine-D-glutamate [periplasm]. L-alanyl-D-glutamate transport via diffusion (extracellular to periplasm), no gene assigned.
- L-alanine-L-glutamate [extracellular space] ⇌ L-alanine-L-glutamate [periplasm]. L-alanyl-L-glutamate transport via diffusion (extracellular to periplasm), no gene assigned.
- Lactose [extracellular space] ⇌ Lactose [periplasm]. Lactose transport via diffusion (extracellular to periplasm), no gene assigned.
- L-Leucine [extracellular space] ⇌ L-Leucine [periplasm]. L-leucine transport via diffusion (extracellular to periplasm), encoded by SEED_fig_6666666_304719_peg_1439 or SEED_fig_6666666_304719_peg_3247.
- L-Lysine [extracellular space] ⇌ L-Lysine [periplasm]. L-lysine transport via diffusion (extracellular to periplasm), encoded by SEED_fig_6666666_304719_peg_1439 or SEED_fig_6666666_304719_peg_3247.
- Melibiose [extracellular space] ⇌ Melibiose [periplasm]. Melibiose transport via diffusion (extracellular to periplasm), no gene assigned.
- Methanol [extracellular space] ⇌ Methanol [periplasm]. Methanol transport via diffusion (extracellular to periplasm), encoded by SEED_fig_6666666_304719_peg_1439 or SEED_fig_6666666_304719_peg_3247.
- Magnesium [extracellular space] ⇌ Magnesium [periplasm]. Magnesium (Mg+2) transport via diffusion (extracellular to periplasm), encoded by SEED_fig_6666666_304719_peg_1439 or SEED_fig_6666666_304719_peg_3247.
- Minocycline [extracellular space] ⇌ Minocycline [periplasm]. Minocycline transport via diffusion (extracellular to periplasm), no gene assigned.
- Mn2+ [extracellular space] ⇌ Mn2+ [periplasm]. Manganese (Mn+2) transport via diffusion (extracellular to periplasm), encoded by SEED_fig_6666666_304719_peg_1439 or SEED_fig_6666666_304719_peg_3247.
- Molybdate [extracellular space] ⇌ Molybdate [periplasm]. Molybdate transport via diffusion (extracellular to periplasm), encoded by SEED_fig_6666666_304719_peg_1439 or SEED_fig_6666666_304719_peg_3247.
- Methanesulfonate [extracellular space] ⇌ Methanesulfonate [periplasm]. Methanesulfonate transport via diffusion (extracellular to periplasm), encoded by SEED_fig_6666666_304719_peg_1439 or SEED_fig_6666666_304719_peg_3247.
- Nitrous oxide [extracellular space] ⇌ Nitrous oxide [periplasm]. Nitrious oxide transport via diffusion (extracellular to periplasm), no gene assigned.
- Sodium [extracellular space] ⇌ Sodium [periplasm]. Sodium transport via diffusion (extracellular to periplasm), encoded by SEED_fig_6666666_304719_peg_1439 or SEED_fig_6666666_304719_peg_3247.
- Ammonium [extracellular space] ⇌ Ammonium [periplasm]. Ammonia transport via diffusion (extracellular to periplasm), encoded by SEED_fig_6666666_304719_peg_1439 or SEED_fig_6666666_304719_peg_3247 (can also be spontaneous).
- Nickel [extracellular space] ⇌ Nickel [periplasm]. Nickel transport via diffusion (extracellular to periplasm), encoded by SEED_fig_6666666_304719_peg_1439 or SEED_fig_6666666_304719_peg_3247.
- Nitrite [extracellular space] ⇌ Nitrite [periplasm]. Nitrite transport via diffusion (extracellular to periplasm), encoded by SEED_fig_6666666_304719_peg_1439 or SEED_fig_6666666_304719_peg_3247.
- Nitrate [extracellular space] ⇌ Nitrate [periplasm]. Nitrate transport via diffusion (extracellular to periplasm), encoded by SEED_fig_6666666_304719_peg_1439 or SEED_fig_6666666_304719_peg_3247.
- Octanoate (n-C8:0) [extracellular space] ⇌ Octanoate (n-C8:0) [periplasm]. Octanoate transport via diffusion (extracellular to periplasm), no gene assigned.
- Ornithine [extracellular space] ⇌ Ornithine [periplasm]. Ornithine transport via diffusion (extracellular to periplasm), no gene assigned.
- Phosphate [extracellular space] ⇌ Phosphate [periplasm]. Phosphate transport via diffusion (extracellular to periplasm), encoded by SEED_fig_6666666_304719_peg_1439 or SEED_fig_6666666_304719_peg_3247.
- Propionate (n-C3:0) [extracellular space] ⇌ Propionate (n-C3:0) [periplasm]. Propionate transport via diffusion, encoded by SEED_fig_6666666_304719_peg_1439 or SEED_fig_6666666_304719_peg_3247.
- L-Prolinylglycine [extracellular space] ⇌ L-Prolinylglycine [periplasm]. L-Prolinylglycine transport via diffusion (extracellular to periplasm), no gene assigned.
- L-Proline [extracellular space] ⇌ L-Proline [periplasm]. L-proline transport via diffusion (extracellular to periplasm), no gene assigned.
- Putrescine [extracellular space] ⇌ Putrescine [periplasm]. Putrescine transport via diffusion (extracellular to periplasm), no gene assigned.
- Pyridoxamine [extracellular space] ⇌ Pyridoxamine [periplasm]. Pyridoxamine transport via diffusion (extracellular), no gene assigned.
- Pyruvate [extracellular space] ⇌ Pyruvate [periplasm]. Pyruvate transport via diffusion (extracellular to periplasm), encoded by SEED_fig_6666666_304719_peg_1439 or SEED_fig_6666666_304719_peg_3247.
- D-Ribose [extracellular space] ⇌ D-Ribose [periplasm]. Ribose transport via diffusion (extracellular to periplasm), no gene assigned.
- Sulfite [extracellular space] ⇌ Sulfite [periplasm]. Sulfite transport via diffusion (extracellular to periplasm), encoded by SEED_fig_6666666_304719_peg_1439 or SEED_fig_6666666_304719_peg_3247.
- Sulfate [extracellular space] ⇌ Sulfate [periplasm]. Sulfate transport via diffusion (extracellular to periplasm), encoded by SEED_fig_6666666_304719_peg_1439 or SEED_fig_6666666_304719_peg_3247.
- D-tartrate [extracellular space] ⇌ D-tartrate [periplasm]. D-tartrate transport via diffusion (extracellular to periplasm), no gene assigned.
- Taurine [extracellular space] ⇌ Taurine [periplasm]. Taurine transport via diffusion (extracellular to periplasm), encoded by SEED_fig_6666666_304719_peg_1439 or SEED_fig_6666666_304719_peg_3247.
- L-Threonine [extracellular space] ⇌ L-Threonine [periplasm]. L-threonine transport via diffusion (extracellular to periplasm), no gene assigned.
- Thiosulfate [extracellular space] ⇌ Thiosulfate [periplasm]. Thiosulfate transport via diffusion (extracellular to periplasm), encoded by SEED_fig_6666666_304719_peg_1439 or SEED_fig_6666666_304719_peg_3247.
- Tetracycline [extracellular space] ⇌ Tetracycline [periplasm]. Tetracycline transport via diffusion (extracellular to periplasm), no gene assigned.
- L-Valine [extracellular space] ⇌ L-Valine [periplasm]. L-valine transport via diffusion (extracellular to periplasm), encoded by SEED_fig_6666666_304719_peg_1439 or SEED_fig_6666666_304719_peg_3247.
- D-Xylose [extracellular space] ⇌ D-Xylose [periplasm]. D-xylose transport via diffusion (extracellular to periplasm), no gene assigned.
- Zinc [extracellular space] ⇌ Zinc [periplasm]. Zinc (Zn+2) transport via diffusion (extracellular to periplasm), encoded by SEED_fig_6666666_304719_peg_1439 or SEED_fig_6666666_304719_peg_3247.